Cardiolipin Biosynthesis CL(i-12:0/a-15:0/i-24:0/i-12:0)[rac] (SMP0416650)

Organism: Mus musculus
Category: Metabolite Pathway / Metabolic

Description:
Cardiolipin (CL) is an important component of the inner mitochondrial membrane where it constitutes about 20% of the total lipid composition. It is essential for the optimal function of numerous enzymes that are involved in mitochondrial energy metabolism (Wikipedia). Cardiolipin biosynthesis occurs mainly in the mitochondria, but there also exists an alternative synthesis route for CDP-diacylglycerol that takes place in the endoplasmic reticulum. This second route may supplement this pathway. All membrane-localized enzymes are coloured dark green in the image. First, dihydroxyacetone phosphate (or glycerone phosphate) from glycolysis is used by the cytosolic enzyme glycerol-3-phosphate dehydrogenase [NAD(+)] to synthesize sn-glycerol 3-phosphate. Second, the mitochondrial outer membrane enzyme glycerol-3-phosphate acyltransferase esterifies an acyl-group to the sn-1 position of sn-glycerol 3-phosphate to form 1-acyl-sn-glycerol 3-phosphate (lysophosphatidic acid or LPA). Third, the enzyme 1-acyl-sn-glycerol-3-phosphate acyltransferase converts LPA into phosphatidic acid (PA or 1,2-diacyl-sn-glycerol 3-phosphate) by esterifying an acyl-group to the sn-2 position of the glycerol backbone. PA is then transferred to the inner mitochondrial membrane to continue cardiolipin synthesis. Fourth, magnesium-dependent phosphatidate cytidylyltransferase catalyzes the conversion of PA into CDP-diacylglycerol. Fifth, CDP-diacylglycerol--glycerol-3-phosphate 3-phosphatidyltransferase synthesizes phosphatidylglycerophosphate (PGP). Sixth, phosphatidylglycerophosphatase and protein-tyrosine phosphatase dephosphorylates PGP to form phosphatidylglycerol (PG). Last, cardiolipin synthase catalyzes the synthesis of cardiolipin by transferring a phosphatidyl group from a second CDP-diacylglycerol to PG. It requires a divalent metal cation cofactor.

References:
PMID 3027100, PMID 3755721, PMID 3015943, PMID 1721057, PMID 16682971, PMID 16141072